Transport, extracellular in Staphylococcus warneri SG1 (part 3 of 3)
Subsystem of AGORA2 Staphylococcus warneri SG1, a genome-scale metabolic model of Staphylococcus warneri SG1, version 2.01. It holds 513 reactions and 151 genes.

reaction | equation | compartment | EC | gene rule | PMID
Nicotinamide transport by proton symport reversible | proton [cytosol] + Nicotinamide [cytosol] <-> proton [extracellular space] + Nicotinamide [extracellular space] | several | - | - | -
Transport of Ammonium ion | Ammonium [extracellular space] <-> Ammonium [cytosol] | several | 3.2.1.18 | - | -
nickel transport via ABC system | ATP [cytosol] + Water [cytosol] + nickel [extracellular space] -> ADP [cytosol] + proton [cytosol] + nickel [cytosol] + hydrogenphosphate [cytosol] | several | 3.6.3.24 | g.31042.CDS.901 | -
nitrate transport in via proton symport | proton [extracellular space] + Nitrate [extracellular space] -> proton [cytosol] + Nitrate [cytosol] | several | - | g.31042.CDS.714 | -
nitrate transport in via nitrite antiport | Nitrite [cytosol] + Nitrate [extracellular space] -> Nitrite [extracellular space] + Nitrate [cytosol] | several | - | 1194526.3.498_9.peg | -
transport of D-Glucuronate Nisoldipine (M5) Glucuronide | Nisoldipine (M5) Glucuronide [extracellular space] -> Nisoldipine (M5) Glucuronide [cytosol] | several | - | 1194526.3.2292_58.peg | -
beta-glucuronidase reaction product export Nisoldipine (M5) | Nisoldipine (M5) [cytosol] -> Nisoldipine (M5) [extracellular space] | several | - | - | -
transport of D-Glucuronate Norverapamil Glucuronide | Norverapamil Glucuronide [extracellular space] -> Norverapamil Glucuronide [cytosol] | several | - | 1194526.3.2292_58.peg | -
beta-glucuronidase reaction product export Norverapamil | Norverapamil [cytosol] -> Norverapamil [extracellular space] | several | - | - | -
transport of D-Glucuronate N-Hydroxylated Phenacetin Glucuronide | N-Hydroxylated Phenacetin Glucuronide [extracellular space] -> N-Hydroxylated Phenacetin Glucuronide [cytosol] | several | - | 1194526.3.2292_58.peg | -
beta-glucuronidase reaction product export N-Hydroxylated Phenacetin | N-Hydroxylated Phenacetin [cytosol] -> N-Hydroxylated Phenacetin [extracellular space] | several | - | - | -
O2 Transport (Diffusion) | O2 [extracellular space] <-> O2 [cytosol] | several | - | - | -
transport of D-Glucuronate O-Desmethylepigalantamine Glucuronide | O-Desmethylepigalantamine Glucuronide [extracellular space] -> O-Desmethylepigalantamine Glucuronide [cytosol] | several | - | 1194526.3.2292_58.peg | -
beta-glucuronidase reaction product export O-Desmethylepigalantamine | O-Desmethylepigalantamine [cytosol] -> O-Desmethylepigalantamine [extracellular space] | several | - | - | -
transport of D-Glucuronate O-Desmethylgalantamine Glucuronide | O-Desmethylgalantamine Glucuronide [extracellular space] -> O-Desmethylgalantamine Glucuronide [cytosol] | several | - | 1194526.3.2292_58.peg | -
beta-glucuronidase reaction product export O-Desmethylgalantamine | O-Desmethylgalantamine [cytosol] -> O-Desmethylgalantamine [extracellular space] | several | - | - | -
transport of D-Glucuronate Etravarine Monohydroxylated Glucuronide (M7) | Etravarine Monohydroxylated Glucuronide (M7) [extracellular space] -> Etravarine Monohydroxylated Glucuronide (M7) [cytosol] | several | - | 1194526.3.2292_58.peg | -
beta-glucuronidase reaction product export Etravarine Monohydroxylated (M1  M2  M3) | Etravarine Monohydroxylated (M1, M2, M3) [cytosol] -> Etravarine Monohydroxylated (M1, M2, M3) [extracellular space] | several | - | - | -
transport of D-Glucuronate Phenobarbital O-Glucuronide | Phenobarbital O-Glucuronide [extracellular space] -> Phenobarbital O-Glucuronide [cytosol] | several | - | 1194526.3.2292_58.peg | -
beta-glucuronidase reaction product export P-Hydroxyphenobarbital | P-Hydroxyphenobarbital [cytosol] -> P-Hydroxyphenobarbital [extracellular space] | several | - | - | -
Oxalate secretion by diffusion | oxalate(2-) [cytosol] -> oxalate(2-) [extracellular space] | several | - | - | -
Lead (Pb+2) ABC transporter | ATP [cytosol] + Water [cytosol] + Lead [cytosol] -> ADP [cytosol] + proton [cytosol] + Lead [extracellular space] + hydrogenphosphate [cytosol] | several | - | g.31042.CDS.2278 or g.31042.CDS.2049 | -
transport of D-Glucuronate 3-(3-hydroxyphenyl)propionate glucuronide | 3-(3-Hydroxyphenyl)Propionate Glucuronide [extracellular space] -> 3-(3-Hydroxyphenyl)Propionate Glucuronide [cytosol] | several | - | 1194526.3.2292_58.peg | -
beta-glucuronidase reaction product export 3-(3-hydroxyphenyl)propionate | p-hydroxyphenylpropionic acid [cytosol] -> p-hydroxyphenylpropionic acid [extracellular space] | several | - | - | -
transport of D-Glucuronate Phenacetin Glucuronide | Phenacetin Glucuronide [extracellular space] -> Phenacetin Glucuronide [cytosol] | several | - | 1194526.3.2292_58.peg | -
phosphate transport via ABC system | ATP [cytosol] + Water [cytosol] + hydrogenphosphate [extracellular space] -> ADP [cytosol] + proton [cytosol] + 2 hydrogenphosphate [cytosol] | several | 3.6.3.27 | g.31042.CDS.1528 and g.31042.CDS.1695 and g.31042.CDS.1418 and g.31042.CDS.1572 | -
Transport of Orthophosphate | proton [extracellular space] + hydrogenphosphate [extracellular space] <-> proton [cytosol] + hydrogenphosphate [cytosol] | several | 3.2.1.18 | g.31042.CDS.2113 | -
Pantothenate sodium symporter | Sodium [extracellular space] + (R)-Pantothenate [extracellular space] -> Sodium [cytosol] + (R)-Pantothenate [cytosol] | several | - | 1194526.3.892_1.peg | -
Diphosphate export via proton symport | proton [cytosol] + Diphosphate [cytosol] -> proton [extracellular space] + Diphosphate [extracellular space] | several | - | g.31042.CDS.2113 | -
transport of D-Glucuronate Probenecid Acyl Beta-D-Glucuronide | Probenecid Acyl Beta-D-Glucuronide [extracellular space] -> Probenecid Acyl Beta-D-Glucuronide [cytosol] | several | - | 1194526.3.2292_58.peg | -
beta-glucuronidase reaction product export Probenecid | Probenecid [cytosol] -> Probenecid [extracellular space] | several | - | - | -
transport of D-Glucuronate Prontosil Glucuronide | Prontosil Glucuronide [extracellular space] -> Prontosil Glucuronide [cytosol] | several | - | 1194526.3.2292_58.peg | -
beta-glucuronidase reaction product export Prontosil | Prontosil [cytosol] -> Prontosil [extracellular space] | several | - | - | -
Transport of Proline via Pat4 | L-proline [extracellular space] <-> L-proline [cytosol] | several | - | g.31042.CDS.2132 | -
transport of D-Glucuronate Propranolol Glucuronide | Propranolol Glucuronide [extracellular space] -> Propranolol Glucuronide [cytosol] | several | - | 1194526.3.2292_58.peg | -
beta-glucuronidase reaction product export Propranolol | Propranolol [cytosol] -> Propranolol [extracellular space] | several | - | - | -
L-proline transport via ABC system | ATP [cytosol] + Water [cytosol] + L-proline [extracellular space] -> ADP [cytosol] + proton [cytosol] + hydrogenphosphate [cytosol] + L-proline [cytosol] | several | - | g.31042.CDS.2129 | -
L proline transport in via proton symport | proton [extracellular space] + L-proline [extracellular space] -> proton [cytosol] + L-proline [cytosol] | several | - | g.31042.CDS.2132 | -
Na+/Proline-L Symporter | Sodium [extracellular space] + L-proline [extracellular space] -> Sodium [cytosol] + L-proline [cytosol] | several | - | g.31042.CDS.895 | -
transport of D-Glucuronate Paroxetine Mii Glucuronide | Paroxetine Mii Glucuronide [extracellular space] -> Paroxetine Mii Glucuronide [cytosol] | several | - | 1194526.3.2292_58.peg | -
beta-glucuronidase reaction product export Paroxetine Mii | Paroxetine Mii [cytosol] -> Paroxetine Mii [extracellular space] | several | - | - | -
transport of D-Glucuronate Paroxetine Mi Glucuronide | Paroxetine Mi Glucuronide [extracellular space] -> Paroxetine Mi Glucuronide [cytosol] | several | - | 1194526.3.2292_58.peg | -
beta-glucuronidase reaction product export Paroxetine Mi | Paroxetine Mi [cytosol] -> Paroxetine Mi [extracellular space] | several | - | - | -
Putrescine-ABC transport | ATP [cytosol] + Water [cytosol] + Putrescine [extracellular space] -> ADP [cytosol] + proton [cytosol] + hydrogenphosphate [cytosol] + Putrescine [cytosol] | several | 3.6.3.31 | g.31042.CDS.1696 and g.31042.CDS.1580 and unknown genes and g.31042.CDS.1551 and g.31042.CDS.1506 and unknown gene | -
transport of D-Glucuronate pitavastatin-glucuronide | pitavastatin-glucuronide [extracellular space] -> pitavastatin-glucuronide [cytosol] | several | - | 1194526.3.2292_58.peg | -
beta-glucuronidase reaction product export pitavastatin | pitavastatin [cytosol] -> pitavastatin [extracellular space] | several | - | - | -
transport of D-Glucuronate pravastatin glucuronide | pravastatin glucuronide [extracellular space] -> pravastatin glucuronide [cytosol] | several | - | 1194526.3.2292_58.peg | -
beta-glucuronidase reaction product export pravastatin | pravastatin [cytosol] -> pravastatin [extracellular space] | several | - | - | -
Pyridoxamine transport via ECF transporter | ATP [cytosol] + Water [cytosol] + Pyridoxamine [extracellular space] -> ADP [cytosol] + proton [cytosol] + hydrogenphosphate [cytosol] + Pyridoxamine [cytosol] | several | - | - | -
Pyridoxine transport via ECF transporter | ATP [cytosol] + Water [cytosol] + Pyridoxine [extracellular space] -> ADP [cytosol] + proton [cytosol] + hydrogenphosphate [cytosol] + Pyridoxine [cytosol] | several | - | - | -
Pyridoxal transport via ECF transporter | ATP [cytosol] + Water [cytosol] + Pyridoxal [extracellular space] -> ADP [cytosol] + proton [cytosol] + hydrogenphosphate [cytosol] + Pyridoxal [cytosol] | several | - | - | -
Ubiquinone-8 uptake via ABC transporter | ATP [cytosol] + Water [cytosol] + Ubiquinone-8 [extracellular space] -> ADP [cytosol] + proton [cytosol] + hydrogenphosphate [cytosol] + Ubiquinone-8 [cytosol] | several | - | - | -
transport of D-Glucuronate Lactam N-Glucuronide Of R406 | Lactam N-Glucuronide Of R406 [extracellular space] -> Lactam N-Glucuronide Of R406 [cytosol] | several | - | 1194526.3.2292_58.peg | -
beta-glucuronidase reaction product export R406 | R406 [cytosol] -> R406 [extracellular space] | several | - | - | -
transport of D-Glucuronate Glucuronide R529 | Glucuronide R529 [extracellular space] -> Glucuronide R529 [cytosol] | several | - | 1194526.3.2292_58.peg | -
beta-glucuronidase reaction product export R529 | R529 [cytosol] -> R529 [extracellular space] | several | - | - | -
Transport of regorafenib-glucuronide | regorafenib-N-ß-glucuronide [extracellular space] -> regorafenib-N-ß-glucuronide [cytosol] | several | - | 1194526.3.2292_58.peg | -
beta-glucuronidase reaction product export regorafenib | Regorafenib [cytosol] -> Regorafenib [extracellular space] | several | - | - | -
transport of D-Glucuronate Repaglinide Acyl-Beta-D-Glucuronide | Repaglinide Acyl-Beta-D-Glucuronide [extracellular space] -> Repaglinide Acyl-Beta-D-Glucuronide [cytosol] | several | - | 1194526.3.2292_58.peg | -
beta-glucuronidase reaction product export Repaglinide | Repaglinide [cytosol] -> Repaglinide [extracellular space] | several | - | - | -
riboflavin transport in via proton symport reversible | proton [extracellular space] + Riboflavin [extracellular space] <-> proton [cytosol] + Riboflavin [cytosol] | several | - | g.31042.CDS.1560 | -
Riboflavin Transport (ATP Dependent) | ATP [cytosol] + Water [cytosol] + Riboflavin [extracellular space] -> ADP [cytosol] + proton [cytosol] + hydrogenphosphate [cytosol] + Riboflavin [cytosol] | several | - | 1194526.3.1246.peg | -
transport of D-Glucuronate SKF 104557 Carbamyl Glucuronide | SKF 104557 Carbamyl Glucuronide [extracellular space] -> SKF 104557 Carbamyl Glucuronide [cytosol] | several | - | 1194526.3.2292_58.peg | -
beta-glucuronidase reaction product export SKF 104557  (N-Despropyl Ropinirole) | SKF 104557 (N-Despropyl Ropinirole) [cytosol] -> SKF 104557 (N-Despropyl Ropinirole) [extracellular space] | several | - | - | -
transport of D-Glucuronate SKF 96990 Glucuronide | SKF 96990 Glucuronide [extracellular space] -> SKF 96990 Glucuronide [cytosol] | several | - | 1194526.3.2292_58.peg | -
beta-glucuronidase reaction product export SKF 96990 | SKF 96990 [cytosol] -> SKF 96990 [extracellular space] | several | - | - | -
transport of D-Glucuronate SKF 89124 Glucuronide | SKF 89124 Glucuronide [extracellular space] -> SKF 89124 Glucuronide [cytosol] | several | - | 1194526.3.2292_58.peg | -
beta-glucuronidase reaction product export Hydroxy Ropinirole | Hydroxy Ropinirole [cytosol] -> Hydroxy Ropinirole [extracellular space] | several | - | - | -
transport of D-Glucuronate rosuvastatin-glucuronide | rosuvastatin-glucuronide [extracellular space] -> rosuvastatin-glucuronide [cytosol] | several | - | 1194526.3.2292_58.peg | -
beta-glucuronidase reaction product export rosuvastatin | rosuvastatin [cytosol] -> rosuvastatin [extracellular space] | several | - | - | -
transport of D-Glucuronate R-6-Hydroxywarfarin Glucuronate | R-6-Hydroxywarfarin Glucuronate [extracellular space] -> R-6-Hydroxywarfarin Glucuronate [cytosol] | several | - | 1194526.3.2292_58.peg | -
beta-glucuronidase reaction product export R-6-Hydroxywarfarin | R-6-Hydroxywarfarin [cytosol] -> R-6-Hydroxywarfarin [extracellular space] | several | - | - | -
transport of D-Glucuronate R-7-Hydroxy Warfarin Glucuronate | R-7-Hydroxy Warfarin Glucuronate [extracellular space] -> R-7-Hydroxy Warfarin Glucuronate [cytosol] | several | - | 1194526.3.2292_58.peg | -
beta-glucuronidase reaction product export R-7-Hydroxywarfarin | R-7-Hydroxywarfarin [cytosol] -> R-7-Hydroxywarfarin [extracellular space] | several | - | - | -
transport of D-Glucuronate R-8-Hydroxywarfarin Glucuronate | R-8-Hydroxywarfarin Glucuronate [extracellular space] -> R-8-Hydroxywarfarin Glucuronate [cytosol] | several | - | 1194526.3.2292_58.peg | -
beta-glucuronidase reaction product export R-8-Hydroxywarfarin | R-8-Hydroxywarfarin [cytosol] -> R-8-Hydroxywarfarin [extracellular space] | several | - | - | -
salicin transport via PEP:Pyr PTS | Phosphoenolpyruvate [cytosol] + Salicin [extracellular space] -> Pyruvate [cytosol] + Salicin 6-phosphate [cytosol] | several | - | unknown gene and g.31042.CDS.1237 and unknown gene and g.31042.CDS.1913 and unknown gene | -
D sorbitol transport via PEPPyr PTS | Phosphoenolpyruvate [cytosol] + D-glucitol [extracellular space] -> Pyruvate [cytosol] + D-Sorbitol 6-phosphate [cytosol] | several | - | g.31042.CDS.1237 and unknown genes and g.31042.CDS.1913 and unknown gene | -
beta-glucuronidase reaction product export Sb-611855 (Intermediate Of M3) | Sb-611855 (Intermediate Of M3) [cytosol] -> Sb-611855 (Intermediate Of M3) [extracellular space] | several | - | - | -
beta-glucuronidase reaction product export Sb_Y (Intermediate Of M4) | Sb_Y (Intermediate Of M4) [cytosol] -> Sb_Y (Intermediate Of M4) [extracellular space] | several | - | - | -
transport of D-Glucuronate SCH 488128 | SCH 488128 [extracellular space] -> SCH 488128 [cytosol] | several | - | 1194526.3.2292_58.peg | -
transport of D-Glucuronate SCH 57871 Glucuronide | SCH 57871 Glucuronide [extracellular space] -> SCH 57871 Glucuronide [cytosol] | several | - | 1194526.3.2292_58.peg | -
beta-glucuronidase reaction product export SCH 57871 | SCH 57871 [cytosol] -> SCH 57871 [extracellular space] | several | - | - | -
L-serine reversible transport via proton symport | proton [extracellular space] + L-serine [extracellular space] <-> proton [cytosol] + L-serine [cytosol] | several | - | g.31042.CDS.587 or g.31042.CDS.1615 or g.31042.CDS.523 | -
transport of D-Glucuronate Nw 1689 Acyl Glucuronide | Nw 1689 Acyl Glucuronide [extracellular space] -> Nw 1689 Acyl Glucuronide [cytosol] | several | - | 1194526.3.2292_58.peg | -
beta-glucuronidase reaction product export Nw 1689 (N-Dealkylated Safinamide) | Nw 1689 (N-Dealkylated Safinamide) [cytosol] -> Nw 1689 (N-Dealkylated Safinamide) [extracellular space] | several | - | - | -
transport of D-Glucuronate Sulfathiazole Glucuronide | Sulfathiazole Glucuronide [extracellular space] -> Sulfathiazole Glucuronide [cytosol] | several | - | 1194526.3.2292_58.peg | -
beta-glucuronidase reaction product export Sulfathiazole | Sulfathiazole [cytosol] -> Sulfathiazole [extracellular space] | several | - | - | -
transport of D-Glucuronate simvastatin-acyl-glucuronide | simvastatin-acyl-glucuronide [extracellular space] -> simvastatin-acyl-glucuronide [cytosol] | several | - | 1194526.3.2292_58.peg | -
transport of D-Glucuronate 2-Sulfamoylacetylphenol Glucuronide | 2-Sulfamoylacetylphenol Glucuronide [extracellular space] -> 2-Sulfamoylacetylphenol Glucuronide [cytosol] | several | - | 1194526.3.2292_58.peg | -
beta-glucuronidase reaction product export 2-Sulfamoylacetylphenol | 2-Sulfamoylacetylphenol [cytosol] -> 2-Sulfamoylacetylphenol [extracellular space] | several | - | - | -
beta-glucuronidase reaction product export simvastatin dihydroxy acid form | simvastatin dihydroxy acid form [cytosol] -> simvastatin dihydroxy acid form [extracellular space] | several | - | - | -
transport of D-Glucuronate SN38 glucuronide | SN38 glucuronide [extracellular space] -> SN38 glucuronide [cytosol] | several | - | 1194526.3.2292_58.peg | -
beta-glucuronidase reaction product export SN-38 (active metabolite of irinotecan) | SN-38 [cytosol] -> SN-38 [extracellular space] | several | - | - | -
sulfate transport in via proton symport | proton [extracellular space] + sulfate [extracellular space] <-> proton [cytosol] + sulfate [cytosol] | several | - | g.31042.CDS.265 | -
spermidine transport via ABC system | ATP [cytosol] + Water [cytosol] + Spermidine [extracellular space] -> ADP [cytosol] + proton [cytosol] + hydrogenphosphate [cytosol] + Spermidine [cytosol] | several | 3.6.3.31 | unknown genes and g.31042.CDS.1551 and g.31042.CDS.1506 and g.31042.CDS.1580 and g.31042.CDS.1696 | -
transport of D-Glucuronate Sulfinpyrazone Glucuronide | Sulfinpyrazone Glucuronide [extracellular space] -> Sulfinpyrazone Glucuronide [cytosol] | several | - | 1194526.3.2292_58.peg | -
transport of D-Glucuronate Sulfinpyrazone Sulfone Glucuronide | Sulfinpyrazone Sulfone Glucuronide [extracellular space] -> Sulfinpyrazone Sulfone Glucuronide [cytosol] | several | - | 1194526.3.2292_58.peg | -
beta-glucuronidase reaction product export Sulfinpyrazone Sulfone | Sulfinpyrazone Sulfone [cytosol] -> Sulfinpyrazone Sulfone [extracellular space] | several | - | - | -
beta-glucuronidase reaction product export Sulfinpyrazone | Sulfinpyrazone [cytosol] -> Sulfinpyrazone [extracellular space] | several | - | - | -
transport of D-Glucuronate Sitagliptin M3 (Ether Glucuronide Conjugate Of A Hydroxylated Derivative) | Sitagliptin M3 (Ether Glucuronide Conjugate Of A Hydroxylated Derivative) [extracellular space] -> Sitagliptin M3 (Ether Glucuronide Conjugate Of A Hydroxylated Derivative) [cytosol] | several | - | 1194526.3.2292_58.peg | -
transport of D-Glucuronate Sitagliptin M4 (N-Carbomyl Glucuronide Conjugate) | Sitagliptin M4 (N-Carbomyl Glucuronide Conjugate) [extracellular space] -> Sitagliptin M4 (N-Carbomyl Glucuronide Conjugate) [cytosol] | several | - | 1194526.3.2292_58.peg | -
beta-glucuronidase reaction product export Sitagliptin | Sitagliptin [cytosol] -> Sitagliptin [extracellular space] | several | - | - | -
succinate transport via proton symport | proton [extracellular space] + Succinate [extracellular space] <-> proton [cytosol] + Succinate [cytosol] | several | - | - | -
sucrose transport via PEP:Pyr PTS | Phosphoenolpyruvate [cytosol] + Sucrose [extracellular space] -> Pyruvate [cytosol] + Sucrose 6-phosphate [cytosol] | several | 2.7.1.69 | g.31042.CDS.1237 and g.31042.CDS.1913 and g.31042.CDS.632 and g.31042.CDS.632 | -
transport of D-Glucuronate S-4-Hydroxywarfarin Glucuronate | S-4-Hydroxywarfarin Glucuronate [extracellular space] -> S-4-Hydroxywarfarin Glucuronate [cytosol] | several | - | 1194526.3.2292_58.peg | -
beta-glucuronidase reaction product export S-4-Hydroxywarfarin | S-4-Hydroxywarfarin [cytosol] -> S-4-Hydroxywarfarin [extracellular space] | several | - | - | -
transport of D-Glucuronate S-6-Hydroxywarfarin Glucuronate | S-6-Hydroxywarfarin Glucuronate [extracellular space] -> S-6-Hydroxywarfarin Glucuronate [cytosol] | several | - | 1194526.3.2292_58.peg | -
beta-glucuronidase reaction product export S-6-Hydroxywarfarin | S-6-Hydroxywarfarin [cytosol] -> S-6-Hydroxywarfarin [extracellular space] | several | - | - | -
transport of D-Glucuronate N-(2-Methyl-3-Chlorophenyl)-Anthranilic Acid | N-(2-Methyl-3-Chlorophenyl)-Anthranilic Acid [extracellular space] -> N-(2-Methyl-3-Chlorophenyl)-Anthranilic Acid [cytosol] | several | - | 1194526.3.2292_58.peg | -
transport of D-Glucuronate Troglitazone Glucuronide | Troglitazone Glucuronide [extracellular space] -> Troglitazone Glucuronide [cytosol] | several | - | 1194526.3.2292_58.peg | -
beta-glucuronidase reaction product export Troglitazone | Troglitazone [cytosol] -> Troglitazone [extracellular space] | several | - | - | -
Thymidine Transport in via Proton Symport Reversible | proton [extracellular space] + Thymidine [extracellular space] <-> proton [cytosol] + Thymidine [cytosol] | several | - | g.31042.CDS.2274 | -
thiamine transport via ABC system | ATP [cytosol] + Water [cytosol] + Thiamin [extracellular space] -> ADP [cytosol] + proton [cytosol] + hydrogenphosphate [cytosol] + Thiamin [cytosol] | several | - | g.31042.CDS.1747 and g.31042.CDS.1863 and unknown gene | -
L-threonine reversible transport via proton symport | proton [extracellular space] + L-threonine [extracellular space] <-> proton [cytosol] + L-threonine [cytosol] | several | - | - | -
beta-glucuronidase reaction product export thiomethyl-sulphoxide-conjugate-acetaminophen | thiomethyl-sulphoxide-conjugate-acetaminophen [cytosol] -> thiomethyl-sulphoxide-conjugate-acetaminophen [extracellular space] | several | - | - | -
beta-glucuronidase reaction product export Tolfenamic Acid 1A | Tolfenamic Acid 1A [cytosol] -> Tolfenamic Acid 1A [extracellular space] | several | - | - | -
beta-glucuronidase reaction product export Tolfenamic Acid 1B | Tolfenamic Acid 1B [cytosol] -> Tolfenamic Acid 1B [extracellular space] | several | - | - | -
beta-glucuronidase reaction product export Tolfenamic Acid 1X | Tolfenamic Acid 1X [cytosol] -> Tolfenamic Acid 1X [extracellular space] | several | - | - | -
beta-glucuronidase reaction product export Tolfenamic Acid 2A | Tolfenamic Acid 2A [cytosol] -> Tolfenamic Acid 2A [extracellular space] | several | - | - | -
beta-glucuronidase reaction product export Tolfenamic Acid 2 | Tolfenamic Acid 2 [cytosol] -> Tolfenamic Acid 2 [extracellular space] | several | - | - | -
beta-glucuronidase reaction product export Tolfenamic Acid 3 | Tolfenamic Acid 3 [cytosol] -> Tolfenamic Acid 3 [extracellular space] | several | - | - | -
beta-glucuronidase reaction product export Tolfenamic Acid 4 | Tolfenamic Acid 4 [cytosol] -> Tolfenamic Acid 4 [extracellular space] | several | - | - | -
transport of D-Glucuronate N-(2-Hydroxymethyl-3-Chlorophenyl)-Anthranilic Acid | N-(2-Hydroxymethyl-3-Chlorophenyl)-Anthranilic Acid [extracellular space] -> N-(2-Hydroxymethyl-3-Chlorophenyl)-Anthranilic Acid [cytosol] | several | - | 1194526.3.2292_58.peg | -
transport of D-Glucuronate N-(2-Hydroxymethyl-3-Chloro-4-Hydroxyphenyl)-Anthranilic Acid | N-(2-Hydroxymethyl-3-Chloro-4-Hydroxyphenyl)-Anthranilic Acid [extracellular space] -> N-(2-Hydroxymethyl-3-Chloro-4-Hydroxyphenyl)-Anthranilic Acid [cytosol] | several | - | 1194526.3.2292_58.peg | -
transport of D-Glucuronate N-(2-Formyl-3-Chlorophenyl) Anthranilic Acid | N-(2-Formyl-3-Chlorophenyl) Anthranilic Acid [extracellular space] -> N-(2-Formyl-3-Chlorophenyl) Anthranilic Acid [cytosol] | several | - | 1194526.3.2292_58.peg | -
transport of D-Glucuronate Tolfenamic Acid M4A | Tolfenamic Acid M4A [extracellular space] -> Tolfenamic Acid M4A [cytosol] | several | - | 1194526.3.2292_58.peg | -
transport of D-Glucuronate N-(2-Methyl-3- Chloro-4-Hydroxyphenyl)-Anthranilic Acid | N-(2-Methyl-3- Chloro-4-Hydroxyphenyl)-Anthranilic Acid [extracellular space] -> N-(2-Methyl-3- Chloro-4-Hydroxyphenyl)-Anthranilic Acid [cytosol] | several | - | 1194526.3.2292_58.peg | -
transport of D-Glucuronate Tolfenamic Acid M5A | Tolfenamic Acid M5A [extracellular space] -> Tolfenamic Acid M5A [cytosol] | several | - | 1194526.3.2292_58.peg | -
transport of D-Glucuronate Tolfenamic Acid M5B | Tolfenamic Acid M5B [extracellular space] -> Tolfenamic Acid M5B [cytosol] | several | - | 1194526.3.2292_58.peg | -
transport of D-Glucuronate N-(2-Carboxy-3-Chlorophenyl)-Anthranilic Acid | N-(2-Carboxy-3-Chlorophenyl)-Anthranilic Acid [extracellular space] -> N-(2-Carboxy-3-Chlorophenyl)-Anthranilic Acid [cytosol] | several | - | 1194526.3.2292_58.peg | -
transport of D-Glucuronate N-(2-Methyl-3-Chloro-4-Metoxyphenyl)-Anthranilic Acid | N-(2-Methyl-3-Chloro-4-Metoxyphenyl)-Anthranilic Acid [extracellular space] -> N-(2-Methyl-3-Chloro-4-Metoxyphenyl)-Anthranilic Acid [cytosol] | several | - | 1194526.3.2292_58.peg | -
beta-glucuronidase reaction product export Tolfenamic Acid | Tolfenamic Acid [cytosol] -> Tolfenamic Acid [extracellular space] | several | - | - | -
transport of D-Glucuronate Telmisartan Glucuronide | Telmisartan Glucuronide [extracellular space] -> Telmisartan Glucuronide [cytosol] | several | - | 1194526.3.2292_58.peg | -
beta-glucuronidase reaction product export Telmisartan | Telmisartan [cytosol] -> Telmisartan [extracellular space] | several | - | - | -
beta-glucuronidase reaction product export thiomethyl-conjugate-acetaminophen | thiomethyl-conjugate-acetaminophen [cytosol] -> thiomethyl-conjugate-acetaminophen [extracellular space] | several | - | - | -
transport of D-Glucuronate Tolcapone N-Acetyl Amino Glucuronide | Tolcapone N-Acetyl Amino Glucuronide [extracellular space] -> Tolcapone N-Acetyl Amino Glucuronide [cytosol] | several | - | 1194526.3.2292_58.peg | -
beta-glucuronidase reaction product export Tolcapone N-Acetyl Amino Metabolite | Tolcapone N-Acetyl Amino Metabolite [cytosol] -> Tolcapone N-Acetyl Amino Metabolite [extracellular space] | several | - | - | -
transport of D-Glucuronate Tolcapone Amine Glucuronide | Tolcapone Amine Glucuronide [extracellular space] -> Tolcapone Amine Glucuronide [cytosol] | several | - | 1194526.3.2292_58.peg | -
beta-glucuronidase reaction product export Tolcapone Amine Derivative | Tolcapone Amine Derivative [cytosol] -> Tolcapone Amine Derivative [extracellular space] | several | - | - | -
transport of D-Glucuronate Tolcapone 3-Beta-D-Glucuronide | Tolcapone 3-Beta-D-Glucuronide [extracellular space] -> Tolcapone 3-Beta-D-Glucuronide [cytosol] | several | - | 1194526.3.2292_58.peg | -
beta-glucuronidase reaction product export Tolcapone?è | Tolcapone [cytosol] -> Tolcapone [extracellular space] | several | - | - | -
beta-glucuronidase reaction product export Tempol Hydroxylamine | Tempol Hydroxylamine [cytosol] -> Tempol Hydroxylamine [extracellular space] | several | - | - | -
transport of D-Glucuronate Tempol 1-O-Glucuronide And 4-O-Glucoside | Tempol 1-O-Glucuronide And 4-O-Glucoside [extracellular space] -> Tempol 1-O-Glucuronide And 4-O-Glucoside [cytosol] | several | - | 1194526.3.2292_58.peg | -
transport of D-Glucuronate Tempol 4-O-Glucuronide | Tempol 4-O-Glucuronide [extracellular space] -> Tempol 4-O-Glucuronide [cytosol] | several | - | 1194526.3.2292_58.peg | -
beta-glucuronidase reaction product export Tempol 4-O-Glucoside | Tempol 4-O-Glucoside [cytosol] -> Tempol 4-O-Glucoside [extracellular space] | several | - | - | -
trehalose transport via PEP:Pyr PTS | Phosphoenolpyruvate [cytosol] + Trehalose [extracellular space] -> Pyruvate [cytosol] + alpha,alpha-Trehalose 6-phosphate [cytosol] | several | 2.7.1.69 | g.31042.CDS.2104 and g.31042.CDS.1913 and g.31042.CDS.1237 and g.31042.CDS.2104 | -
transport of D-Glucuronate thiomethyl-sulphoxide-acetaminophen-glucuronide | thiomethyl-sulphoxide-acetaminophen-glucuronide [extracellular space] -> thiomethyl-sulphoxide-acetaminophen-glucuronide [cytosol] | several | - | 1194526.3.2292_58.peg | -
uracil transport in via proton symport | proton [extracellular space] + uracil [extracellular space] -> proton [cytosol] + uracil [cytosol] | several | - | g.31042.CDS.1750 | -
Urea Transport via Facilitate Diffusion | Urea [extracellular space] <-> Urea [cytosol] | several | - | g.31042.CDS.150 | -
Uridine Transport in via Proton Symport Reversible | proton [extracellular space] + Uridine [extracellular space] <-> proton [cytosol] + Uridine [cytosol] | several | - | g.31042.CDS.2274 | -
L-valine reversible transport via proton symport | proton [extracellular space] + L-valine [extracellular space] <-> proton [cytosol] + L-valine [cytosol] | several | - | g.31042.CDS.716 or g.31042.CDS.1380 | -
L-Valine Transport in via Sodium Symport | Sodium [extracellular space] + L-valine [extracellular space] -> Sodium [cytosol] + L-valine [cytosol] | several | - | 1194526.3.1317_27.peg or 1194526.3.57_27.peg | -
xanthine transport in via proton symport | proton [extracellular space] + Xanthine [extracellular space] -> proton [cytosol] + Xanthine [cytosol] | several | - | 1194526.3.2232.peg | -
Transport of estriol-16-glucuronide | 16-Glucuronide-estriol [extracellular space] -> 16-Glucuronide-estriol [cytosol] | several | - | 1194526.3.2292_58.peg | -
Major Facilitator (Mfs) Tcdb:2.A.18.6.3 | L-glutamate [extracellular space] + Sodium [extracellular space] -> L-glutamate [cytosol] + Sodium [cytosol] | several | - | g.31042.CDS.202 or g.31042.CDS.852 | -
Y+Lat2 Utilized Transport | L-arginine [extracellular space] + Ornithine [cytosol] <-> L-arginine [cytosol] + Ornithine [extracellular space] | several | - | 1194526.3.116.peg or 1194526.3.155.peg or 1194526.3.202.peg | -
Major Facilitator(MFS) TCDB:2.A.1.14.6 | Chloride [extracellular space] <-> Chloride [cytosol] | several | - | - | -
7-Aminoclonazepam transport, reversible, hypothetical reaction | 7-Aminoclonazepam [extracellular space] <-> 7-Aminoclonazepam [cytosol] | several | - | - | -
7-Amino Nitrozepam transport, reversible, hypothetical reaction | 7-Amino Nitrozepam [extracellular space] <-> 7-Amino Nitrozepam [cytosol] | several | - | - | -
Clonazepam transport, reversible, hypothetical reaction | Clonazepam [extracellular space] <-> Clonazepam [cytosol] | several | - | - | -
Nitrosochloramphenicol transport, reversible, hypothetical reaction | Nitrosochloramphenicol [extracellular space] <-> Nitrosochloramphenicol [cytosol] | several | - | - | -
Nitrazepam transport, reversible, hypothetical reaction | Nitrazepam, Benzalin, Neozepam [extracellular space] <-> Nitrazepam, Benzalin, Neozepam [cytosol] | several | - | - | -
beta-glucuronidase reaction product export Chloramphenicol | Chloramphenicol [cytosol] -> Chloramphenicol [extracellular space] | several | - | - | -
Chloramphenicol transport, reversible, hypothetical reaction | Chloramphenicol [extracellular space] <-> Chloramphenicol [cytosol] | several | - | - | -
Copper transport via ABC system | ATP [cytosol] + Cu2+ [extracellular space] + Water [cytosol] -> ADP [cytosol] + Cu2+ [cytosol] + proton [cytosol] + hydrogenphosphate [cytosol] | several | 3.6.3.4 | g.31042.CDS.401 or g.31042.CDS.2049 or g.31042.CDS.2278 | -
Copper export via ATPase | ATP [cytosol] + Cu2+ [cytosol] + Water [cytosol] -> ADP [cytosol] + Cu2+ [extracellular space] + proton [cytosol] + hydrogenphosphate [cytosol] | several | 3.6.3, 3.6.3.4 | g.31042.CDS.401 or g.31042.CDS.2049 or g.31042.CDS.2278 | -
Transport of L-Histidine by Y+ Transporter | L-histidine [cytosol] <-> L-histidine [extracellular space] | several | - | 1194526.3.589_16.peg | -
L histidine transport in via proton symport | proton [extracellular space] + L-histidine [extracellular space] -> proton [cytosol] + L-histidine [cytosol] | several | - | - | -
transport of D-Glucuronate Hesperetin 3-O-Glucuronide (Aglycone Of Hesperidin) | Hesperetin 3-O-Glucuronide (Aglycone Of Hesperidin) [extracellular space] -> Hesperetin 3-O-Glucuronide (Aglycone Of Hesperidin) [cytosol] | several | - | 1194526.3.2292_58.peg | -
beta-glucuronidase reaction product export Hesperetin 3-O-Glucuronide (Aglycone Of Hesperidin) | Hesperetin 3-O-Glucuronide (Aglycone Of Hesperidin) [cytosol] -> Hesperetin 3-O-Glucuronide (Aglycone Of Hesperidin) [extracellular space] | several | - | - | -
transport of D-Glucuronate Hesperetin 7-O-Glucuronide (Aglycone Of Hesperidin) | Hesperetin 7-O-Glucuronide (Aglycone Of Hesperidin) [extracellular space] -> Hesperetin 7-O-Glucuronide (Aglycone Of Hesperidin) [cytosol] | several | - | 1194526.3.2292_58.peg | -
beta-glucuronidase reaction product export Hesperetin 7-O-Glucuronide (Aglycone Of Hesperidin) | Hesperetin 7-O-Glucuronide (Aglycone Of Hesperidin) [cytosol] -> Hesperetin 7-O-Glucuronide (Aglycone Of Hesperidin) [extracellular space] | several | - | - | -
magnesium transport via ABC system | ATP [cytosol] + Water [cytosol] + magnesium [extracellular space] -> ADP [cytosol] + proton [cytosol] + magnesium [cytosol] + hydrogenphosphate [cytosol] | several | 3.6.3.2 | - | -
magnesium transport in/out via permease (no H+) | magnesium [cytosol] <-> magnesium [extracellular space] | several | - | g.31042.CDS.1056 or (g.31042.CDS.659 or g.31042.CDS.373) | -
D-ribose transport out via ABC system | ATP [cytosol] + Water [cytosol] + D-ribose [cytosol] -> ADP [cytosol] + proton [cytosol] + hydrogenphosphate [cytosol] + D-ribose [extracellular space] | several | - | unknown genes and g.31042.CDS.792 | -
D-ribose transport via ABC system | ATP [cytosol] + Water [cytosol] + D-ribose [extracellular space] -> ADP [cytosol] + proton [cytosol] + hydrogenphosphate [cytosol] + D-ribose [cytosol] | several | 3.6.3.17 | (unknown gene and g.31042.CDS.792 and unknown genes or g.31042.CDS.812 | -
transport of D-Glucuronate N-(2-Methyl-3-Chloro-5-Hydroxyphenyl)-Anthranilic Acid | N-(2-Methyl-3-Chloro-5-Hydroxyphenyl)-Anthranilic Acid [extracellular space] -> N-(2-Methyl-3-Chloro-5-Hydroxyphenyl)-Anthranilic Acid [cytosol] | several | - | 1194526.3.2292_58.peg | -
beta-glucuronidase reaction product export N-(2-Methyl-3-Chloro-5-Hydroxyphenyl)-Anthranilic Acid | N-(2-Methyl-3-Chloro-5-Hydroxyphenyl)-Anthranilic Acid [cytosol] -> N-(2-Methyl-3-Chloro-5-Hydroxyphenyl)-Anthranilic Acid [extracellular space] | several | - | - | -